Path2Models BMID000000142237: beta-Alanine metabolism
Organism: Tetrapisispora phaffii (strain ATCC 24235 / CBS 4417 / NBRC 1672 / NRRL Y-8282 / UCD 70-5)
7 reactions and 5 genes.
The model assigns no subsystems; reactions are grouped by the KEGG pathway of their KEGG reaction, so a group may be only a fragment of its pathway. Arrows are two-way because the pipeline did not curate directions.

reaction | equation | compartment | EC | gene rule | PMID
MNXR337_i: 4-aminobutanal:NAD+ 1-oxidoreductase | H2O + 4-ammoniobutanal + NAD(+) ⇌ 2 H(+) + NADH(2-) + 4-aminobutanoate | intracellular | 1.2.1.-, 1.2.1.19, 1.2.1.3 | ALD4 [TPHA_0N00180] | -
MNXR938_i: 3-aminopropanal:NAD+ oxidoreductase | H2O + 3-ammoniopropanal + NAD(+) ⇌ 2 H(+) + NADH(2-) + beta-alanine zwitterion | intracellular | 1.2.1.-, 1.2.1.19, 1.2.1.3, 1.2.1.5, 1.2.1.8 | ALD4 [TPHA_0N00180] | -
MNXR32735_i: beta-alanine:2-oxoglutarate aminotransferase | 3-oxopropanoate + L-glutamate ⇌ beta-alanine zwitterion + 2-oxoglutarate | intracellular | 2.6.1.19, 2.6.1.55 | UGA1 [TPHA_0K01360] | -
MNXR4088_i: (R)-Pantoate:beta-alanine ligase (AMP-forming) | H(+) + diphosphate(3-) + AMP + (R)-pantothenate ⇌ beta-alanine zwitterion + ATP + (R)-pantoate | intracellular | 6.3.2.1 | PAN6 [TPHA_0E00260] | -
MNXR738_i: L-Alanine:3-oxopropanoate aminotransferase | 3-oxopropanoate + L-alanine zwitterion ⇌ beta-alanine zwitterion + pyruvate | intracellular | 2.6.1.18 | UGA1 [TPHA_0K01360] | -
MNXR4895_i: S-adenosylmethioninamine:spermidine 3-aminopropyltransferase | H(+) + 5'-S-methyl-5'-thioadenosine + spermine(4+) ⇌ spermidine(3+) + S-adenosylmethioninaminium | intracellular | 2.5.1.16, 2.5.1.22 | SPE3 [TPHA_0A03550] | -
MNXR160_i: R03158 | H(+) + CoA + 3-hydroxypropanoate ⇌ 3-hydroxypropanoyl-CoA(4-) + H2O | intracellular | 3.1.2.4 | EHD3 [TPHA_0M01100] | -

Genes: ALD4, SPE3, EHD3, UGA1, PAN6